One subsystem of 641147.8 (emmamglass/ProbioticsAndWomensHealth), a genome-scale metabolic model of Simonsiella muelleri ATCC 29453: 15 reactions and 16 genes.
The model file names no subsystems; reactions are grouped by the subsystem or pathway that their identifiers have in BiGG, VMH, KEGG or MetaCyc, so a group may be only a fragment of its pathway.
Identifiers like gdj:Gdia_1396 are KEGG genes, often of other species, which seem to stand in for this genome's matching genes.

1. chitobiose N-acetylglucosaminohydrolase, EC 3.2.1.52
   Chitobiose + H2O <-> 2 N-Acetyl-beta-D-glucosamine  (cytosol)
   Genes: gdj:Gdia_1396 or smur:BWP33_04215

2. Phosphoglucosamine Mutase, EC 5.4.2.10
   D-Glucosamine phosphate <-> D-Glucosamine1-phosphate  (cytosol)
   Genes: smur:BWP33_08585

3. Glucosamine-1-Phosphate N-Acetyltransferase, EC 2.3.1.157
   D-Glucosamine1-phosphate + Acetyl-CoA -> CoA + H+ + N-Acetyl-D-glucosamine1-phosphate  (cytosol)
   Genes: koa:H3L93_11925

4. Udp-N-Acetylglucosamine Diphosphorylase, EC 2.7.7.23
   N-Acetyl-D-glucosamine1-phosphate + UTP <-> PPi + UDP-N-acetylglucosamine  (cytosol)
   Genes: koa:H3L93_11925

5. UDP-N-acetyl-D-glucosamine 2-epimerase, EC 5.1.3.14
   UDP-N-acetylglucosamine <-> UDP-N-acetyl-D-mannosamine  (cytosol)
   Genes: lgz:NCTC10812_01042

6. Phosphoenolpyruvate:Udp-N-Acetyl-D-Glucosamine 1-Carboxyvinyl-Transferase, EC 2.5.1.7
   UDP-N-acetylglucosamine + Phosphoenolpyruvate -> UDP-N-acetylglucosamine enolpyruvate + Phosphate  (cytosol)
   Genes: sals:SLNWT_0837 or muz:H4N58_10215 or mpli:E1742_16830 or smur:BWP33_05815 or saal:L336_0303

7. UDP-N-acetylmuramate:NADP+ oxidoreductase, EC 1.1.1.158, 1.3.1.98
   NADP + UDP-MurNAc <-> NADPH + H+ + UDP-N-acetylglucosamine enolpyruvate  (cytosol)
   Genes: smur:BWP33_03290

8. UDP-N-acetylmuramate:NADP+ oxidoreductase, EC 1.1.1.158, 1.3.1.98
   UDP-MurNAc + NAD <-> NADH + H+ + UDP-N-acetylglucosamine enolpyruvate  (cytosol)
   Genes: smur:BWP33_03290

9. CDP-4-dehydro-3,6-dideoxy-D-glucose:NAD+ 3-oxydoreductase, EC 1.17.1.1
   CDP-4-dehydro-3,6-dideoxy-D-glucose + H2O + NAD <-> CDP-4-dehydro-6-deoxy-D-glucose + NADH + H+  (cytosol)
   Genes: mpc:Mar181_0475 or smur:BWP33_09365

10. CDP-4-dehydro-3,6-dideoxy-D-glucose:NADP+ 3-oxydoreductase, EC 1.17.1.1
   H2O + NADP + CDP-4-dehydro-3,6-dideoxy-D-glucose <-> NADPH + H+ + CDP-4-dehydro-6-deoxy-D-glucose  (cytosol)
   Genes: mpc:Mar181_0475 or smur:BWP33_09365

11. UDP-2,4-bis(acetamido)-2,4,6-trideoxy-beta-L-altropyranose hydrolase, EC 3.6.1.57
   UDP-2,4-bis(acetamido)-2,4,6-trideoxy-beta-L-altropyranose + H2O <-> 2,4-Bis(acetamido)-2,4,6-trideoxy-beta-L-altropyranose + UDP  (cytosol)
   Genes: kki:KKKWG1_1880

12. phosphoenolpyruvate:N-acetyl-D-mannosamine C-(1-carboxyvinyl)transferase (phosphate-hydrolysing, 2-carboxy-2-oxoethyl-forming), EC 2.5.1.56
   N-Acetyl-D-mannosamine + H2O + Phosphoenolpyruvate -> 5-acetamido-3,5-dideoxy-D-glycero-beta-D-galacto-non-2-ulopyranosonate + Phosphate  (cytosol)
   Genes: smur:BWP33_01885

13. CTP:N-acetylneuraminate cytidylyltransferase, EC 2.7.7.43
   5-acetamido-3,5-dideoxy-D-glycero-beta-D-galacto-non-2-ulopyranosonate + CTP -> CMP-N-acetylneuraminate + PPi + H+  (cytosol)
   Genes: smur:BWP33_01880

14. Phosphoenolpyruvate:N-Acetyl-D-Mannosamine-6-Phosphate C-(1-Carboxyvinyl)Transferase (Phosphate-Hydrolysing, 2-Carboxy-2-Oxoethyl-Forming), EC 2.5.1.56, 2.5.1.57
   N-Acetylmannosamine 6-phosphate + H2O + Phosphoenolpyruvate -> N-Acetylneuraminate 9-phosphate + Phosphate  (cytosol)
   Genes: smur:BWP33_01885

15. Ctp:N-Glycoloylneuraminate Cytidylyltransferase, EC 2.7.7.43
   NeuNGc + CTP -> CMP-NeuNGc + PPi + H+  (cytosol)
   Genes: smur:BWP33_01880

Genes: gdj:Gdia_1396, smur:BWP33_04215, lgz:NCTC10812_01042, koa:H3L93_11925, smur:BWP33_08585, sals:SLNWT_0837, muz:H4N58_10215, mpli:E1742_16830, smur:BWP33_05815, saal:L336_0303, mpc:Mar181_0475, smur:BWP33_09365, kki:KKKWG1_1880, smur:BWP33_01885, smur:BWP33_01880, smur:BWP33_03290

Subsystem: Amino sugar and nucleotide sugar metabolism